Reactions with no subsystem in Lactobacillus crispatus (part 1 of 2)
Subsystem of Lactobacillus crispatus strain UMNLC2 (Tjmoutinho/Lactobacillus), a genome-scale metabolic model of Lactobacillus crispatus. It holds 251 reactions and 180 genes.

- H2O + N-Acyl-L-aspartate <=> L-Aspartate + Carboxylic acid in the cytosol. N-Acyl-L-aspartate amidohydrolase (EC 3.5.1.15), encoded by 47770__SBML_DOTBSBML_DOT__peg_._1932.
- H2O + gly-asp-L <=> Glycine + L-Aspartate in the cytosol. aminopeptidase (EC 3.4.13.18), encoded by 47770__SBML_DOTBSBML_DOT__peg_._1424 or 47770__SBML_DOTBSBML_DOT__peg_._131.
- H2O + Gly-Phe <=> Glycine + L-Phenylalanine in the cytosol. Gly-Phe aminopeptidase (EC 3.4.11.2), encoded by 47770__SBML_DOTBSBML_DOT__peg_._1424 or 47770__SBML_DOTBSBML_DOT__peg_._131.
- H2O + L-alanylglycine <=> Glycine + L-Alanine in the cytosol. aminopeptidase (EC 3.4.13.18), encoded by 47770__SBML_DOTBSBML_DOT__peg_._1424 or 47770__SBML_DOTBSBML_DOT__peg_._131.
- H2O + Gly-Tyr <=> Glycine + L-Tyrosine in the cytosol. Gly-Try aminopeptidase (EC 3.4.11.2), encoded by 47770__SBML_DOTBSBML_DOT__peg_._1424 or 47770__SBML_DOTBSBML_DOT__peg_._131.
- H2O + Gly-Gln <=> Glycine + L-Glutamine in the cytosol. aminopeptidase (EC 3.4.13.18), encoded by 47770__SBML_DOTBSBML_DOT__peg_._1424 or 47770__SBML_DOTBSBML_DOT__peg_._131.
- H2O + Gly-Cys <=> Glycine + L-Cysteine in the cytosol. Gly-Cys aminopeptidase (EC 3.4.11.2), encoded by 47770__SBML_DOTBSBML_DOT__peg_._1424 or 47770__SBML_DOTBSBML_DOT__peg_._131.
- H2O + gly-glu-L <=> L-Glutamate + Glycine in the cytosol. methionyl aminopeptidase, encoded by 47770__SBML_DOTBSBML_DOT__peg_._1424 or 47770__SBML_DOTBSBML_DOT__peg_._131.
- ATP + L-Glutamate + 10-Formyltetrahydrofolate => ADP + Phosphate + H+ + 10-Formyl-THF-L-glutamate in the cytosol. 10-Formyltetrahydrofolate:L-glutamate ligase (ADP-forming) (EC 6.3.2.12, 6.3.2.17), encoded by 47770__SBML_DOTBSBML_DOT__peg_._70 and 47770__SBML_DOTBSBML_DOT__peg_._70.
- H2O + ala-L-glu-L <=> L-Glutamate + L-Alanine in the cytosol. methionyl aminopeptidase, encoded by 47770__SBML_DOTBSBML_DOT__peg_._1424 or 47770__SBML_DOTBSBML_DOT__peg_._131.
- 2-Oxoglutarate + 4-Hydroxy-L-glutamate <=> L-Glutamate + 4-Hydroxy-2-oxoglutarate in the cytosol. 4-Hydroxy-L-glutamate:2-oxoglutarate aminotransferase (EC 2.6.1.23), encoded by 47770__SBML_DOTBSBML_DOT__peg_._558.
- ATP + L-Glutamate + H+ <=> ADP + L-Glutamyl 1-phosphate in the cytosol. ATP:L-glutamate 1-phosphotransferase (EC 2.7.2.13), encoded by 47770__SBML_DOTBSBML_DOT__peg_._347.
- 41.2914 ATP + 0.00793966 NAD + 0.00793966 NADP + 0.00793966 CoA + 0.00793966 FAD + 0.00793966 Pyridoxal phosphate + 0.00793966 S-Adenosyl-L-methionine + 0.261005 L-Glutamate + 0.00793966 Heme + 0.00793966 Mn2+ + 0.409331 Glycine + 0.00793966 Zn2+ + 0.267561 L-Alanine + 0.0424026 GTP + 0.323695 L-Lysine + 0.148326 L-Aspartate + 0.00793966 GSH + 0.00793966 Sulfate + 0.193398 L-Arginine + 0.0261242 CTP + 0.261005 L-Glutamine + 0.216753 L-Serine + 0.00793966 TPP + 0.00793966 Cu2+ + 0.113498 L-Methionine + 0.0282247 UTP + 0.00793966 Ca2+ + 0.0544956 L-Tryptophan + 0.176189 L-Phenylalanine + 41.257 H+ + 0.11104 L-Tyrosine + 0.056954 L-Cysteine + 0.00793966 Tetrahydrofolate + 0.00793966 Cl- + 0.34746 L-Leucine + 0.0169648 dATP + 0.00793966 Putrescine + 0.0819482 L-Histidine + 0.161028 L-Proline + 0.148326 L-Asparagine + 0.00793966 Co2+ + 0.307716 L-Valine + 0.186842 L-Threonine + 0.00793966 Calomide + 0.00793966 10-Formyltetrahydrofolate + 0.00793966 K+ + 0.00793966 Riboflavin + 0.00991225 dGTP + 0.00793966 Mg + 0.00793966 Spermidine + 0.270429 L-Isoleucine + 0.00793966 5-Methyltetrahydrofolate + 0.00991225 dCTP + 0.0169648 TTP + 0.00793966 Siroheme + 0.00180606 Bactoprenyl diphosphate + 0.00793966 Fe2+ + 0.00793966 fe3 + 0.00180606 tcam + 0.00793966 ACP + 0.00793966 2-Demethylmenaquinone 8 + 0.00793966 Menaquinone 8 + 0.00858713 phosphatidylethanolamine dioctadecanoyl + 0.00858713 Phosphatidylglycerol dioctadecanoyl + 0.00793966 Ubiquinone-8 + 0.00180606 Peptidoglycan polymer (n subunits) + 0.00180606 glycerol teichoic acid (n=45), linked, unsubstituted + 0.00180606 glycerol teichoic acid (n=45), linked, D-ala substituted + 0.00180606 glycerol teichoic acid (n=45), linked, glucose substituted + 0.00858713 Diisoheptadecanoylphosphatidylethanolamine + 0.00858713 Dianteisoheptadecanoylphosphatidylethanolamine + 0.00858713 Diisoheptadecanoylphosphatidylglycerol + 0.00858713 Dianteisoheptadecanoylphosphatidylglycerol + 0.00180606 Stearoyllipoteichoic acid (n=24), linked, unsubstituted + 0.00180606 Isoheptadecanoyllipoteichoic acid (n=24), linked, unsubstituted + 0.00180606 Anteisoheptadecanoyllipoteichoic acid (n=24), linked, unsubstituted + 0.00180606 Stearoyllipoteichoic acid (n=24), linked, glucose substituted + 0.00180606 Isoheptadecanoyllipoteichoic acid (n=24), linked, glucose substituted + 0.00180606 Anteisoheptadecanoyllipoteichoic acid (n=24), linked, glucose substituted + 0.00180606 Stearoyllipoteichoic acid (n=24), linked, N-acetyl-D-glucosamine + 0.00180606 Isoheptadecanoyllipoteichoic acid (n=24), linked, N-acetyl-D-glucosamine + 0.00180606 Anteisoheptadecanoyllipoteichoic acid (n=24), linked, N-acetyl-D-glucosamine + 0.00180606 Stearoyllipoteichoic acid (n=24), linked, D-alanine substituted + 0.00180606 Isoheptadecanoyllipoteichoic acid (n=24), linked, D-alanine substituted + 0.00180606 Anteisoheptadecanoyllipoteichoic acid (n=24), linked, D-alanine substituted + 0.00858713 Stearoylcardiolipin (B. subtilis) + 0.00858713 Isoheptadecanoylcardiolipin (B. subtilis) + 0.00858713 Anteisoheptadecanoylcardiolipin (B. subtilis) + Protein biosynthesis + DNA replication + RNA transcription => 45.354 H2O + 41.257 ADP + 41.2491 Phosphate + 0.1849 PPi + 0.00793966 Dimethylbenzimidazole + 0.00793966 Cobinamide + Biomass + 0.00793966 apo-ACP + 0.00722423 Peptidoglycan polymer (n-1 subunits) in the cytosol. GramPositiveBiomass auto biomass, no gene assigned.
- Undecaprenyl-diphospho-N-acetylmuramoyl--N-acetylglucosamine-L-ala-D-glu-meso-2-6-diaminopimeloyl-D-ala-D-ala + Peptidoglycan polymer (n-1 subunits) <=> Bactoprenyl diphosphate + Peptidoglycan polymer (n subunits) in the cytosol. Peptidoglycan subunit synthesis, encoded by 47770__SBML_DOTBSBML_DOT__peg_._2024 or 47770__SBML_DOTBSBML_DOT__peg_._338.
- Prenol-45n teichoic acid-alanine substituted + Peptidoglycan polymer (n-1 subunits) => H+ + Undecaprenylphosphate + glycerol teichoic acid (n=45), linked, D-ala substituted in the cytosol. Teichoic acid (D-alanine substituted) export (EC 3.6.3.40), no gene assigned.
- Prenol-45n teichoic acid + Peptidoglycan polymer (n-1 subunits) => H+ + Undecaprenylphosphate + glycerol teichoic acid (n=45), linked, unsubstituted in the cytosol. Teichoic acid (unsubstituted) export (EC 3.6.3.40), no gene assigned.
- Prenol-45n teichoic acid-glucose substituted + Peptidoglycan polymer (n-1 subunits) => H+ + Undecaprenylphosphate + glycerol teichoic acid (n=45), linked, glucose substituted in the cytosol. Teichoic acid (glucose substituted) export (EC 3.6.3.40), no gene assigned.
- H2O + ala-L-Thr-L <=> L-Alanine + L-Threonine in the cytosol. methionyl aminopeptidase, encoded by 47770__SBML_DOTBSBML_DOT__peg_._1424 or 47770__SBML_DOTBSBML_DOT__peg_._131.
- H2O + Ala-Gln <=> L-Alanine + L-Glutamine in the cytosol. aminopeptidase (EC 3.4.13.18), encoded by 47770__SBML_DOTBSBML_DOT__peg_._1424 or 47770__SBML_DOTBSBML_DOT__peg_._131.
- H2O + ala-L-asp-L <=> L-Alanine + L-Aspartate in the cytosol. aminopeptidase (EC 3.4.13.18), encoded by 47770__SBML_DOTBSBML_DOT__peg_._1424 or 47770__SBML_DOTBSBML_DOT__peg_._131.
- H2O + Ala-His <=> L-Alanine + L-Histidine in the cytosol. aminopeptidase (EC 3.4.13.18), encoded by 47770__SBML_DOTBSBML_DOT__peg_._1424 or 47770__SBML_DOTBSBML_DOT__peg_._131.
- H2O + H+ + met-L-ala-L <=> L-Alanine + L-Methionine in the cytosol. methionyl aminopeptidase, encoded by 47770__SBML_DOTBSBML_DOT__peg_._1424 or 47770__SBML_DOTBSBML_DOT__peg_._131.
- H2O + Gly-Met <=> Glycine + L-Methionine in the cytosol. aminopeptidase (EC 3.4.13.18), encoded by 47770__SBML_DOTBSBML_DOT__peg_._1424 or 47770__SBML_DOTBSBML_DOT__peg_._131.
- H2O + Gly-Leu <=> Glycine + L-Leucine in the cytosol. Gly-Leu aminopeptidase (EC 3.4.11.2), encoded by 47770__SBML_DOTBSBML_DOT__peg_._1424 or 47770__SBML_DOTBSBML_DOT__peg_._131.
- H2O + Glycodeoxycholate <=> Glycine + Deoxycholate in the cytosol. Glycodeoxycholate amidohydrolase (EC 3.5.1.24), encoded by 47770__SBML_DOTBSBML_DOT__peg_._1006.
- H2O + gly-asn-L <=> Glycine + L-Asparagine in the cytosol. methionyl aminopeptidase, encoded by 47770__SBML_DOTBSBML_DOT__peg_._1424 or 47770__SBML_DOTBSBML_DOT__peg_._131.
- H2O + Taurodeoxycholate <=> Taurine + Deoxycholate in the cytosol. Taurodeoxycholate amidohydrolase (EC 3.5.1.24), encoded by 47770__SBML_DOTBSBML_DOT__peg_._1006.
- ATP + L-Tyrosine + L-Cysteine + 1-deoxy-D-xylulose5-phosphate => H2O + CO2 + PPi + AMP + L-Alanine + 2 H+ + 4-Methyl-5--2-phosphoethyl-thiazole + 4-Hydroxy-benzylalcohol in the cytosol. thiazole phosphate synthesis, encoded by 47770__SBML_DOTBSBML_DOT__peg_._43.
- H2O + O-Acylcarnitine <=> Carboxylic acid + H+ + Carnitine in the cytosol. O-Acylcarnitine acylhydrolase (EC 3.1.1.28), encoded by 47770__SBML_DOTBSBML_DOT__peg_._396.
- H2O + Amide <=> NH3 + Carboxylic acid in the cytosol. rxn07056 (EC 3.5.1.1, 3.5.1.12, 3.5.1.19), encoded by 47770__SBML_DOTBSBML_DOT__peg_._1643.
- 24 CDPglycerol + Diglucosyl-1,2 diisohexadecanoylglycerol <=> 24 CMP + 24 H+ + Isohexadecanoyllipoteichoic acid (n=24), linked, unsubstituted in the cytosol. isohexadecanoyl-lipoteichoic acid synthesis (n=24), linked, unsubstituted (EC 2.7.8.12), encoded by 47770__SBML_DOTBSBML_DOT__peg_._1002.
- 24 ATP + 24 D-Alanine + Isohexadecanoyllipoteichoic acid (n=24), linked, unsubstituted => 24 PPi + 24 AMP + 48 H+ + Isohexadecanoyllipoteichoic acid (n=24), linked, D-alanine substituted in the cytosol. isohexadecanoyl-lipoteichoic acid synthesis (n=24), unlinked, D-alanine substituted, encoded by 47770__SBML_DOTBSBML_DOT__peg_._1096.
- 24 UDP-glucose + Isohexadecanoyllipoteichoic acid (n=24), linked, unsubstituted <=> 24 UDP + Isohexadecanoyllipoteichoic acid (n=24), linked, glucose substituted in the cytosol. isohexadecanoyl-lipoteichoic acid synthesis (n=24), linked, glucose substituted (EC 2.4.1.52), encoded by 47770__SBML_DOTBSBML_DOT__peg_._998.
- => DNA replication in the cytosol. DNA replication, encoded by (47770__SBML_DOTBSBML_DOT__peg_._1212 or 47770__SBML_DOTBSBML_DOT__peg_._1313) and (47770__SBML_DOTBSBML_DOT__peg_._1327 or 47770__SBML_DOTBSBML_DOT__peg_._2058) and 47770__SBML_DOTBSBML_DOT__peg_._1007 and 47770__SBML_DOTBSBML_DOT__peg_._1062 and 47770__SBML_DOTBSBML_DOT__peg_._1065 and 47770__SBML_DOTBSBML_DOT__peg_._1066 and 47770__SBML_DOTBSBML_DOT__peg_._1069 and 47770__SBML_DOTBSBML_DOT__peg_._1070 and 47770__SBML_DOTBSBML_DOT__peg_._1273 and 47770__SBML_DOTBSBML_DOT__peg_._1319 and 47770__SBML_DOTBSBML_DOT__peg_._1320 and 47770__SBML_DOTBSBML_DOT__peg_._144 and 47770__SBML_DOTBSBML_DOT__peg_._167 and 47770__SBML_DOTBSBML_DOT__peg_._1926 and 47770__SBML_DOTBSBML_DOT__peg_._1927 and 47770__SBML_DOTBSBML_DOT__peg_._23 and 47770__SBML_DOTBSBML_DOT__peg_._708 and 47770__SBML_DOTBSBML_DOT__peg_._849 and 47770__SBML_DOTBSBML_DOT__peg_._857.
- ATP + H+ + ribose-5-phosphate <=> ADP + Ribose 1,5-bisphosphate in the cytosol. ATP:D-ribose-5-phosphate 1-phosphotransferase (EC 2.7.1.18), encoded by 47770__SBML_DOTBSBML_DOT__peg_._569.
- CTP + 1,2-diisohexadecanoyl-sn-glycerol 3-phosphate <=> PPi + H+ + CDP-1,2-diisohexadecanoylglycerol in the cytosol. isohexadecanoyl-phosphatidate cytidylyltransferase (EC 2.7.7.41), encoded by 47770__SBML_DOTBSBML_DOT__peg_._203.
- Glycerol-3-phosphate + CDP-1,2-diisohexadecanoylglycerol <=> CMP + Diisohexadecanoylphosphatidylglycerophosphate in the cytosol. isohexadecanoyl-CDPdiacylglycerol:sn-glycerol-3-phosphate 3-phosphatidyltransferase (EC 2.7.8.5), encoded by 47770__SBML_DOTBSBML_DOT__peg_._386.
- CMP-N-acetylneuraminate + GT1a <=> CMP + H+ + GQ1 in the cytosol. rxn03463 (EC 2.4.99.8), encoded by 47770__SBML_DOTBSBML_DOT__peg_._138.
- Neu5Ac + GT1b <=> H2O + GQ1 in the cytosol. Acylneuraminyl hydrolase (EC 3.2.1.18), encoded by 47770__SBML_DOTBSBML_DOT__peg_._1354 or 47770__SBML_DOTBSBML_DOT__peg_._1650.
- H2O + LACT <=> D-Glucose + Galactose in the cytosol. Lactose galactohydrolase (EC 3.2.1.108, 3.2.1.23), encoded by 47770__SBML_DOTBSBML_DOT__peg_._1335 or 47770__SBML_DOTBSBML_DOT__peg_._908 or 47770__SBML_DOTBSBML_DOT__peg_._1336 or 47770__SBML_DOTBSBML_DOT__peg_._908.
- H2O + Maltopentaose <=> D-Glucose + Maltotetraose in the cytosol. Maltodextrin glucosidase (maltopentaose), encoded by 47770__SBML_DOTBSBML_DOT__peg_._1824.
- H2O + Maltohexaose <=> D-Glucose + Maltopentaose in the cytosol. Maltodextrin glucosidase (maltohexaose), encoded by 47770__SBML_DOTBSBML_DOT__peg_._1824.
- H2O + Maltotetraose <=> D-Glucose + Amylotriose in the cytosol. Maltodextrin glucosidase (maltotetraose), encoded by 47770__SBML_DOTBSBML_DOT__peg_._1824.
- D-Glucose <=> D-Fructose in the cytosol. D-glucose aldose-ketose-isomerase (EC 5.3.1.5), encoded by 47770__SBML_DOTBSBML_DOT__peg_._565.
- ATP + D-Fructose <=> ADP + H+ + D-fructose-6-phosphate in the cytosol. ATP:D-fructose 6-phosphotransferase (EC 2.7.1.1, 2.7.1.4), encoded by 47770__SBML_DOTBSBML_DOT__peg_._1055.
- ITP + D-fructose-6-phosphate <=> H+ + IDP + D-fructose-1,6-bisphosphate in the cytosol. ITP:D-fructose-6-phosphate 1-phosphotransferase (EC 2.7.1.11), encoded by 47770__SBML_DOTBSBML_DOT__peg_._1138 or 47770__SBML_DOTBSBML_DOT__peg_._1139.
- UTP + D-fructose-6-phosphate <=> UDP + H+ + D-fructose-1,6-bisphosphate in the cytosol. UTP:D-fructose-6-phosphate 1-phosphotransferase (EC 2.7.1.11), encoded by 47770__SBML_DOTBSBML_DOT__peg_._1138 or 47770__SBML_DOTBSBML_DOT__peg_._1139.
- ADP + D-fructose-6-phosphate <=> AMP + 2 H+ + D-fructose-1,6-bisphosphate in the cytosol. ADP:D-fructose-6-phosphate 1-phosphotransferase (EC 2.7.1.146), encoded by 47770__SBML_DOTBSBML_DOT__peg_._1393.
- CTP + D-fructose-6-phosphate <=> H+ + CDP + D-fructose-1,6-bisphosphate in the cytosol. CTP:D-fructose-6-phosphate 1-phosphotransferase (EC 2.7.1.11), encoded by 47770__SBML_DOTBSBML_DOT__peg_._1138 or 47770__SBML_DOTBSBML_DOT__peg_._1139.
- D-mannose-6-phosphate <=> D-fructose-6-phosphate in the cytosol. D-mannose-6-phosphate aldose-ketose-isomerase (EC 5.3.1.8), encoded by 47770__SBML_DOTBSBML_DOT__peg_._559.
- D-glucose-6-phosphate <=> D-fructose-6-phosphate in the cytosol. D-glucose-6-phosphate aldose-ketose-isomerase (EC 5.3.1.9), encoded by 47770__SBML_DOTBSBML_DOT__peg_._565.
- H2O + Maltoheptaose <=> D-Glucose + Maltohexaose in the cytosol. Maltodextrin glucosidase (maltoheptaose), encoded by 47770__SBML_DOTBSBML_DOT__peg_._1824.
- H2O + alpha-Methyl-D-glucoside <=> D-Glucose + Methanol in the cytosol. beta-glucosidase (methyl-alpha-D-glucoside) (EC 3.2.1.21), encoded by 47770__SBML_DOTBSBML_DOT__peg_._1354 or 47770__SBML_DOTBSBML_DOT__peg_._1650.
- H2O + beta-Methylglucoside <=> D-Glucose + Methanol in the cytosol. beta-glucosidase (EC 3.2.1.21), encoded by 47770__SBML_DOTBSBML_DOT__peg_._1354 or 47770__SBML_DOTBSBML_DOT__peg_._1650.
- H2O + GA1 <=> Galactose + GA2 in the cytosol. Gal-beta1->3GalNAc-beta1->4Gal-beta1->4Glc-beta1->1'Cer galactohydrolase (EC 3.2.1.23), encoded by 47770__SBML_DOTBSBML_DOT__peg_._908.
- H2O + GM2 <=> Neu5Ac + GA2 in the cytosol. rxn06752 (EC 3.2.1.18), encoded by 47770__SBML_DOTBSBML_DOT__peg_._1354 or 47770__SBML_DOTBSBML_DOT__peg_._1650.
- Neu5Ac + LacCer <=> H2O + GM3 in the cytosol. rxn06394 (EC 3.2.1.18), encoded by 47770__SBML_DOTBSBML_DOT__peg_._1354 or 47770__SBML_DOTBSBML_DOT__peg_._1650.
- H2O + GT1b <=> Neu5Ac + GD1b in the cytosol. rxn03467 (EC 3.2.1.18), encoded by 47770__SBML_DOTBSBML_DOT__peg_._1354 or 47770__SBML_DOTBSBML_DOT__peg_._1650.
- Neu5Ac + GM1 <=> H2O + GD1a in the cytosol. rxn06760 (EC 3.2.1.18), encoded by 47770__SBML_DOTBSBML_DOT__peg_._1354 or 47770__SBML_DOTBSBML_DOT__peg_._1650.
- CMP-N-acetylneuraminate + GD1a <=> CMP + H+ + GT1b in the cytosol. rxn03185 (EC 2.4.99.8), encoded by 47770__SBML_DOTBSBML_DOT__peg_._138.
- CMP-N-acetylneuraminate + GM1 <=> CMP + H+ + GD1b in the cytosol. rxn06759 (EC 2.4.99.8), encoded by 47770__SBML_DOTBSBML_DOT__peg_._138.
- ATP + Nucleoside phosphate <=> ADP + NDP in the cytosol. ATP:nucleoside-phosphate phosphotransferase (EC 2.7.4.4), encoded by 47770__SBML_DOTBSBML_DOT__peg_._142.
- CTP + 1,2-ditetradec-7-enoyl-sn-glycerol 3-phosphate <=> PPi + H+ + CDP-1,2-ditetradec-7-enoylglycerol in the cytosol. CDP-diacylglycerol synthetase (n-C14:1) (EC 2.7.7.41), encoded by 47770__SBML_DOTBSBML_DOT__peg_._203.
- Glycerol-3-phosphate + CDP-1,2-ditetradec-7-enoylglycerol <=> CMP + Phosphatidylglycerophosphate ditetradec-7-enoyl in the cytosol. Phosphatidylglycerol synthase (n-C14:1) (EC 2.7.8.5), encoded by 47770__SBML_DOTBSBML_DOT__peg_._386.
- H2O + Glycerophosphoglycerol <=> H+ + Glycerol-3-phosphate + Glycerol in the cytosol. Glycerophosphodiester phosphodiesterase (Glycerophosphoglycerol) (EC 3.1.4.46), encoded by 47770__SBML_DOTBSBML_DOT__peg_._1486 or 47770__SBML_DOTBSBML_DOT__peg_._901 or 47770__SBML_DOTBSBML_DOT__peg_._984.
- Glycerol-3-phosphate + CDP-1,2-diisopentadecanoylglycerol <=> CMP + Diisopentadecanoylphosphatidylglycerophosphate in the cytosol. isopentadecanoyl-CDPdiacylglycerol:sn-glycerol-3-phosphate 3-phosphatidyltransferase (EC 2.7.8.5), encoded by 47770__SBML_DOTBSBML_DOT__peg_._386.
- Glycerol-3-phosphate + CDP-1,2-dianteisopentadecanoylglycerol <=> CMP + Dianteisopentadecanoylphosphatidylglycerophosphate in the cytosol. anteisopentadecanoyl-CDPdiacylglycerol:sn-glycerol-3-phosphate 3-phosphatidyltransferase (EC 2.7.8.5), encoded by 47770__SBML_DOTBSBML_DOT__peg_._386.
- Glycerol-3-phosphate + CDP-1,2-dihexadecanoylglycerol <=> CMP + Phosphatidylglycerophosphate dihexadecanoyl in the cytosol. Phosphatidylglycerol synthase (n-C16:0) (EC 2.7.8.5), encoded by 47770__SBML_DOTBSBML_DOT__peg_._386.
- Glycerol-3-phosphate + CDP-1,2-dioctadec-11-enoylglycerol <=> CMP + Phosphatidylglycerophosphate dioctadec-11-enoyl in the cytosol. Phosphatidylglycerol synthase (n-C18:1) (EC 2.7.8.5), encoded by 47770__SBML_DOTBSBML_DOT__peg_._386.
- Glycerol-3-phosphate + CDP-1,2-dioctadecanoylglycerol <=> CMP + Phosphatidylglycerophosphate dioctadecanoyl in the cytosol. Phosphatidylglycerol synthase (n-C18:0) (EC 2.7.8.5), encoded by 47770__SBML_DOTBSBML_DOT__peg_._386.
- Glycerol-3-phosphate + CDP-1,2-dianteisoheptadecanoylglycerol <=> CMP + Dianteisoheptadecanoylphosphatidylglycerophosphate in the cytosol. anteisoheptadecanoyl-CDPdiacylglycerol:sn-glycerol-3-phosphate 3-phosphatidyltransferase (EC 2.7.8.5), encoded by 47770__SBML_DOTBSBML_DOT__peg_._386.
- H2O + Dianteisoheptadecanoylphosphatidylglycerophosphate => Phosphate + H+ + Dianteisoheptadecanoylphosphatidylglycerol in the cytosol. anteisoheptadecanoyl-Phosphatidylglycerophosphate phosphohydrolase (EC 3.1.3.27), no gene assigned.
- 2 Dianteisoheptadecanoylphosphatidylglycerol => Glycerol + Anteisoheptadecanoylcardiolipin (B. subtilis) in the cytosol. anteisoheptadecanoyl-cardiolipin synthase, no gene assigned.
- Glycerol-3-phosphate + CDP-1,2-ditetradecanoylglycerol <=> CMP + Phosphatidylglycerophosphate ditetradecanoyl in the cytosol. Phosphatidylglycerol synthase (n-C14:0) (EC 2.7.8.5), encoded by 47770__SBML_DOTBSBML_DOT__peg_._386.
- Glycerol-3-phosphate + CDP-1,2-diisoheptadecanoylglycerol <=> CMP + Diisoheptadecanoylphosphatidylglycerophosphate in the cytosol. isoheptadecanoyl-CDPdiacylglycerol:sn-glycerol-3-phosphate 3-phosphatidyltransferase (EC 2.7.8.5), encoded by 47770__SBML_DOTBSBML_DOT__peg_._386.
- H2O + Diisoheptadecanoylphosphatidylglycerophosphate => Phosphate + H+ + Diisoheptadecanoylphosphatidylglycerol in the cytosol. isoheptadecanoyl-Phosphatidylglycerophosphate phosphohydrolase (EC 3.1.3.27), no gene assigned.
- 2 Diisoheptadecanoylphosphatidylglycerol => Glycerol + Isoheptadecanoylcardiolipin (B. subtilis) in the cytosol. isoheptadecanoyl-cardiolipin synthase, no gene assigned.
- Glycerol-3-phosphate + CDP-1,2-diisotetradecanoylglycerol <=> CMP + Diisotetradecanoylphosphatidylglycerophosphate in the cytosol. isotetradecanoyl-CDPdiacylglycerol:sn-glycerol-3-phosphate 3-phosphatidyltransferase (EC 2.7.8.5), encoded by 47770__SBML_DOTBSBML_DOT__peg_._386.
- Glycerol-3-phosphate + CDP-1,2-didodecanoylglycerol <=> CMP + Phosphatidylglycerophosphate didodecanoyl in the cytosol. Phosphatidylglycerol synthase (n-C12:0) (EC 2.7.8.5), encoded by 47770__SBML_DOTBSBML_DOT__peg_._386.
- Glycerol-3-phosphate + CDP-1,2-dihexadec-9-enoylglycerol <=> CMP + Phosphatidylglycerophosphate dihexadec-9-enoyl in the cytosol. Phosphatidylglycerol synthase (n-C16:1) (EC 2.7.8.5), encoded by 47770__SBML_DOTBSBML_DOT__peg_._386.
- Glycerol-3-phosphate + fa11coa => CoA + 1-isoheptadecanoyl-sn-glycerol 3-phosphate in the cytosol. isoheptadecanoyl-glycerol-3-phosphate O-acyltransferase (EC 2.3.1.15), no gene assigned.
- fa11coa + 1-isoheptadecanoyl-sn-glycerol 3-phosphate => CoA + H+ + 1,2-diisoheptadecanoyl-sn-glycerol 3-phosphate in the cytosol. isoheptadecanoyl-1-acylglycerol-3-phosphate O-acyltransferase (EC 2.3.1.51), no gene assigned.
- CTP + 1,2-diisoheptadecanoyl-sn-glycerol 3-phosphate <=> PPi + H+ + CDP-1,2-diisoheptadecanoylglycerol in the cytosol. isoheptadecanoyl-phosphatidate cytidylyltransferase (EC 2.7.7.41), encoded by 47770__SBML_DOTBSBML_DOT__peg_._203.
- L-Serine + CDP-1,2-diisoheptadecanoylglycerol => CMP + 2 H+ + Diisoheptadecanoylphosphatidylserine in the cytosol. isoheptadecanoyl-CDPdiacylglycerol-serine O-phosphatidyltransferase (EC 2.7.8.8), no gene assigned.
- 2 H+ + Diisoheptadecanoylphosphatidylserine => CO2 + Diisoheptadecanoylphosphatidylethanolamine in the cytosol. isoheptadecanoyl-phosphatidylserine decarboxylase (EC 4.1.1.65), no gene assigned.
- H2O + 1,2-diisoheptadecanoyl-sn-glycerol 3-phosphate => Phosphate + H+ + 1,2-Diisoheptadecanoyl-sn-glycerol in the cytosol. isoheptadecanoyl-phosphatidic acid phosphatase (EC 3.1.3.4), no gene assigned.
- UDP-glucose + 1,2-Diisoheptadecanoyl-sn-glycerol => UDP + Monoglucosyl-1,2 diisoheptadecanoylglycerol in the cytosol. isoheptadecanoyl-UDP-glucosyltransferase (monoglucosyl), no gene assigned.
- UDP-glucose + Monoglucosyl-1,2 diisoheptadecanoylglycerol => UDP + Diglucosyl-1,2 diisoheptadecanoylglycerol in the cytosol. isoheptadecanoyl-UDP-glucosyltransferase (diglucosyl), no gene assigned.
- 24 CDPglycerol + Diglucosyl-1,2 diisoheptadecanoylglycerol <=> 24 CMP + 24 H+ + Isoheptadecanoyllipoteichoic acid (n=24), linked, unsubstituted in the cytosol. isoheptadecanoyl-lipoteichoic acid synthesis (n=24), linked, unsubstituted (EC 2.7.8.12), encoded by 47770__SBML_DOTBSBML_DOT__peg_._1002.
- 24 UDP-glucose + Isoheptadecanoyllipoteichoic acid (n=24), linked, unsubstituted <=> 24 UDP + Isoheptadecanoyllipoteichoic acid (n=24), linked, glucose substituted in the cytosol. isoheptadecanoyl-lipoteichoic acid synthesis (n=24), linked, glucose substituted (EC 2.4.1.52), encoded by 47770__SBML_DOTBSBML_DOT__peg_._998.
- 24 ATP + 24 D-Alanine + Isoheptadecanoyllipoteichoic acid (n=24), linked, unsubstituted => 24 PPi + 24 AMP + 48 H+ + Isoheptadecanoyllipoteichoic acid (n=24), linked, D-alanine substituted in the cytosol. isoheptadecanoyl-lipoteichoic acid synthesis (n=24), unlinked, D-alanine substituted, encoded by 47770__SBML_DOTBSBML_DOT__peg_._1096.
- 24 UDP-N-acetylglucosamine + Isoheptadecanoyllipoteichoic acid (n=24), linked, unsubstituted => 24 UDP + Isoheptadecanoyllipoteichoic acid (n=24), linked, N-acetyl-D-glucosamine in the cytosol. isoheptadecanoyl-lipoteichoic acid synthesis (n=24), linked, N-acetylglucosamine substituted (EC 2.7.8.-), no gene assigned.
- 2 H+ + Glycerol-3-phosphate + ocdca => H2O + 2-octadecanoyl-sn-glycerol 3-phosphate in the cytosol. Lysophospholipase L2 (2-acylglycerophosphotidate, n-C18:0) (EC 3.1.1.5), no gene assigned.
- H+ + ocdca + 2-octadecanoyl-sn-glycerol 3-phosphate => H2O + 1,2-dioctadecanoyl-sn-glycerol 3-phosphate in the cytosol. Phospholipase A1 (phosphatidate, n-C18:0) (periplasm) (EC 3.1.1.32), no gene assigned.
- CTP + 1,2-dioctadecanoyl-sn-glycerol 3-phosphate <=> PPi + H+ + CDP-1,2-dioctadecanoylglycerol in the cytosol. CDP-diacylglycerol synthetase (n-C18:0) (EC 2.7.7.41), encoded by 47770__SBML_DOTBSBML_DOT__peg_._203.
- ADP + 1,2-dioctadecanoyl-sn-glycerol 3-phosphate => ATP + 1,2-Diacyl-sn-glycerol dioctadecanoyl in the cytosol. diacylglycerol kinase (n-C18:0) (EC 2.7.1.107), no gene assigned.
- UDP-glucose + 1,2-Diacyl-sn-glycerol dioctadecanoyl => UDP + Monoglucosyl-1,2 distearoylglycerol in the cytosol. stearoyl-UDP-glucosyltransferase (monoglucosyl), no gene assigned.
- UDP-glucose + Monoglucosyl-1,2 distearoylglycerol => UDP + Diglucosyl-1,2 distearoylglycerol in the cytosol. stearoyl-UDP-glucosyltransferase (diglucosyl), no gene assigned.
- 24 CDPglycerol + Diglucosyl-1,2 distearoylglycerol <=> 24 CMP + 24 H+ + Stearoyllipoteichoic acid (n=24), linked, unsubstituted in the cytosol. stearoyl-lipoteichoic acid synthesis (n=24), linked, unsubstituted (EC 2.7.8.12), encoded by 47770__SBML_DOTBSBML_DOT__peg_._1002.
- 24 UDP-glucose + Stearoyllipoteichoic acid (n=24), linked, unsubstituted <=> 24 UDP + Stearoyllipoteichoic acid (n=24), linked, glucose substituted in the cytosol. stearoyl-lipoteichoic acid synthesis (n=24), linked, glucose substituted (EC 2.4.1.52), encoded by 47770__SBML_DOTBSBML_DOT__peg_._998.
- 24 ATP + 24 D-Alanine + Stearoyllipoteichoic acid (n=24), linked, unsubstituted => 24 PPi + 24 AMP + 48 H+ + Stearoyllipoteichoic acid (n=24), linked, D-alanine substituted in the cytosol. stearoyl-lipoteichoic acid synthesis (n=24), unlinked, D-alanine substituted, encoded by 47770__SBML_DOTBSBML_DOT__peg_._1096.
- 24 UDP-N-acetylglucosamine + Stearoyllipoteichoic acid (n=24), linked, unsubstituted => 24 UDP + Stearoyllipoteichoic acid (n=24), linked, N-acetyl-D-glucosamine in the cytosol. stearoyl-lipoteichoic acid synthesis (n=24), linked, N-acetylglucosamine substituted (EC 2.7.8.-), no gene assigned.
- Glycerol-3-phosphate + fa12coa => CoA + 1-anteisoheptadecanoyl-sn-glycerol 3-phosphate in the cytosol. anteisoheptadecanoyl-glycerol-3-phosphate O-acyltransferase (EC 2.3.1.15), no gene assigned.
- fa12coa + 1-anteisoheptadecanoyl-sn-glycerol 3-phosphate => CoA + H+ + 1,2-dianteisoheptadecanoyl-sn-glycerol 3-phosphate in the cytosol. anteisoheptadecanoyl-1-acylglycerol-3-phosphate O-acyltransferase (EC 2.3.1.51), no gene assigned.
- CTP + 1,2-dianteisoheptadecanoyl-sn-glycerol 3-phosphate <=> PPi + H+ + CDP-1,2-dianteisoheptadecanoylglycerol in the cytosol. anteisoheptadecanoyl-phosphatidate cytidylyltransferase (EC 2.7.7.41), encoded by 47770__SBML_DOTBSBML_DOT__peg_._203.
- L-Serine + CDP-1,2-dianteisoheptadecanoylglycerol => CMP + 2 H+ + Dianteisoheptadecanoylphosphatidylserine in the cytosol. anteisoheptadecanoyl-CDPdiacylglycerol-serine O-phosphatidyltransferase (EC 2.7.8.8), no gene assigned.
- 2 H+ + Dianteisoheptadecanoylphosphatidylserine => CO2 + Dianteisoheptadecanoylphosphatidylethanolamine in the cytosol. anteisoheptadecanoyl-phosphatidylserine decarboxylase (EC 4.1.1.65), no gene assigned.
- ADP + 1,2-dianteisoheptadecanoyl-sn-glycerol 3-phosphate => ATP + 1,2-Dianteisoheptadecanoyl-sn-glycerol in the cytosol. anteisoheptadecanoyl-Diacylglycerol kinase (EC 2.7.1.107), no gene assigned.
- UDP-glucose + 1,2-Dianteisoheptadecanoyl-sn-glycerol => UDP + Monoglucosyl-1,2 dianteisoheptadecanoylglycerol in the cytosol. anteisoheptadecanoyl-UDP-glucosyltransferase (monoglucosyl), no gene assigned.
- UDP-glucose + Monoglucosyl-1,2 dianteisoheptadecanoylglycerol => UDP + Diglucosyl-1,2 dianteisoheptadecanoylglycerol in the cytosol. anteisoheptadecanoyl-UDP-glucosyltransferase (diglucosyl), no gene assigned.
- 24 CDPglycerol + Diglucosyl-1,2 dianteisoheptadecanoylglycerol <=> 24 CMP + 24 H+ + Anteisoheptadecanoyllipoteichoic acid (n=24), linked, unsubstituted in the cytosol. anteisoheptadecanoyl-lipoteichoic acid synthesis (n=24), linked, unsubstituted (EC 2.7.8.12), encoded by 47770__SBML_DOTBSBML_DOT__peg_._1002.
- 24 UDP-glucose + Anteisoheptadecanoyllipoteichoic acid (n=24), linked, unsubstituted <=> 24 UDP + Anteisoheptadecanoyllipoteichoic acid (n=24), linked, glucose substituted in the cytosol. anteisoheptadecanoyl-lipoteichoic acid synthesis (n=24), linked, glucose substituted (EC 2.4.1.52), encoded by 47770__SBML_DOTBSBML_DOT__peg_._998.
- 24 ATP + 24 D-Alanine + Anteisoheptadecanoyllipoteichoic acid (n=24), linked, unsubstituted => 24 PPi + 24 AMP + 48 H+ + Anteisoheptadecanoyllipoteichoic acid (n=24), linked, D-alanine substituted in the cytosol. anteisoheptadecanoyl-lipoteichoic acid synthesis (n=24), unlinked, D-alanine substituted, encoded by 47770__SBML_DOTBSBML_DOT__peg_._1096.
- 24 UDP-N-acetylglucosamine + Anteisoheptadecanoyllipoteichoic acid (n=24), linked, unsubstituted => 24 UDP + Anteisoheptadecanoyllipoteichoic acid (n=24), linked, N-acetyl-D-glucosamine in the cytosol. anteisoheptadecanoyl-lipoteichoic acid synthesis (n=24), linked, N-acetylglucosamine substituted (EC 2.7.8.-), no gene assigned.
- NADH + H+ + Menaquinone 8 => NAD + Menaquinol 8 in the cytosol. NADH dehydrogenase (menaquinone-8 & 0 protons) (EC 1.6.5.3), encoded by 47770__SBML_DOTBSBML_DOT__peg_._614.
- NADH + H+ + 2-Demethylmenaquinone 8 => NAD + 2-Demethylmenaquinol 8 in the cytosol. quinone reductase (EC 1.6.5.2, 1.6.5.3), encoded by 47770__SBML_DOTBSBML_DOT__peg_._614.
- NAD + (R)-Mandelate <=> NADH + H+ + Benzoylformate in the cytosol. rxn02687 (EC 1.1.1.379, 1.2.1.-), encoded by 47770__SBML_DOTBSBML_DOT__peg_._3.
- ATP + Volemulose <=> ADP + Sedoheptulose 1-phosphate in the cytosol. ATP:sedoheptulose 1-phosphotransferase (EC 2.7.1.3), encoded by 47770__SBML_DOTBSBML_DOT__peg_._1192.
- NADH + 2 H+ + Riboflavin <=> NAD + Reduced riboflavin in the cytosol. reduced-riboflavin:NAD+ oxidoreductase (EC 1.5.1.30, 1.5.1.41), encoded by 47770__SBML_DOTBSBML_DOT__peg_._135.
- NAD + TTP <=> NADP + H+ + dTDP in the cytosol. NAD kinase (dTTP) (EC 2.7.1.23), encoded by 47770__SBML_DOTBSBML_DOT__peg_._1456.
- H2O + gly-pro-L => Glycine + L-Proline in the cytosol. methionyl aminopeptidase, encoded by 47770__SBML_DOTBSBML_DOT__peg_._1424 or 47770__SBML_DOTBSBML_DOT__peg_._131.
- CTP + 1,2-diisotetradecanoyl-sn-glycerol 3-phosphate <=> PPi + H+ + CDP-1,2-diisotetradecanoylglycerol in the cytosol. isotetradecanoyl-phosphatidate cytidylyltransferase (EC 2.7.7.41), encoded by 47770__SBML_DOTBSBML_DOT__peg_._203.
- L-Lactate + Ubiquinone-8 => Pyruvate + Ubiquinol-8 in the cytosol. lactate oxidation (EC 1.1.2.3), encoded by 47770__SBML_DOTBSBML_DOT__peg_._2076 or 47770__SBML_DOTBSBML_DOT__peg_._294 or 47770__SBML_DOTBSBML_DOT__peg_._752.
- H2O + H+ + Biuret <=> CO2 + NH3 + Urea in the cytosol. Biuret amidohydrolase (EC 3.5.1.84), encoded by 47770__SBML_DOTBSBML_DOT__peg_._32 or 47770__SBML_DOTBSBML_DOT__peg_._944.
- ATP + NH3 + Undecaprenyl-diphospho-N-acetylmuramoyl-(N-acetylglucosamine)-L-alanyl-D-glutamyl-L-lysyl-D-alanyl-D-alanine => ADP + Phosphate + H+ + Undecaprenyl-diphospho-N-acetylmuramoyl-(N-acetylglucosamine)-L-alanyl-D-glutaminyl-L-lysyl-D-alanyl-D-alanine in the cytosol. Undecaprenyl-diphospho-N-acetylmuramoyl-(N-acetylglucosamine)- (EC 6.3.1.2), encoded by 47770__SBML_DOTBSBML_DOT__peg_._2044.